# Glycerolipid metabolism - Sphingobium sp. EP60837
KEGG pathway sphb00561
Organism: Sphingobium sp. EP60837 (Prokaryotes > Bacteria > Alphaproteobacteria > Sphingobium)
Derived from the reference map by orthology, which does not show that the pathway is active here.
Class: Metabolism > Lipid metabolism

## Reactions
* 1-Acyl-sn-glycerol 3-phosphate => Phosphatidate. Phosphatidate + CoA <=> 1-Acyl-sn-glycerol 3-phosphate + Acyl-CoA (R02241, EC 2.3.1.51). Catalysed by 1-acyl-sn-glycerol-3-phosphate acyltransferase: plsC (EP837_01367).
* Glycerol => sn-Glycerol 3-phosphate. ATP + Glycerol <=> ADP + sn-Glycerol 3-phosphate (R00847, EC 2.7.1.30). Catalysed by glycerol kinase: glpK (EP837_03126).
* Acyl phosphate + sn-Glycerol 3-phosphate => 1-Acyl-sn-glycerol 3-phosphate. Acyl phosphate + sn-Glycerol 3-phosphate <=> 1-Acyl-sn-glycerol 3-phosphate + Orthophosphate (R12241, EC 2.3.1.275). Catalysed by acyl phosphate:glycerol-3-phosphate acyltransferase: plsY (EP837_00157).
* 1,2-Diacyl-sn-glycerol => 1,2-Diacyl-3-alpha-D-glucosyl-sn-glycerol. UDP-glucose + 1,2-Diacyl-sn-glycerol <=> UDP + 1,2-Diacyl-3-alpha-D-glucosyl-sn-glycerol (R10850, EC 2.4.1.337). Catalysed by 1,2-diacylglycerol 3-alpha-glucosyltransferase/glucuronosyltransferase: EP837_02299.
* D-Glyceraldehyde <=> D-Glycerate. D-Glyceraldehyde + NAD+ + H2O <=> D-Glycerate + NADH + H+ (R01752, EC 1.2.1.3). Catalysed by aldehyde dehydrogenase (NAD+): EP837_00049, gabD (EP837_00236), betB (EP837_00567), EP837_03741.
* D-Glycerate => 3-Phospho-D-glycerate. ATP + D-Glycerate <=> ADP + 3-Phospho-D-glycerate (R01514, EC 2.7.1.31). Catalysed by D-glycerate 3-kinase: glyK (EP837_01005).
* D-Glycerate => 2-Phospho-D-glycerate. D-Glycerate + ATP <=> 2-Phospho-D-glycerate + ADP (R08572, EC 2.7.1.165). Catalysed by glycerate 2-kinase: ttuD (EP837_02746), EP837_02758.
* Acyl-[acyl-carrier protein] => Acyl phosphate. Acyl-[acyl-carrier protein] + Orthophosphate <=> Acyl phosphate + Acyl-carrier protein (R12240, EC 2.3.1.274). Catalysed by phosphate acyltransferase: plsX (EP837_01824).
